Glyoxylate and dicarboxylate metabolism in an organism or community that the file does not name
Subsystem of 1496.5996.PATRIC.KEGGprot.bhi (csbl/cdifficile_diet_interactions), a genome-scale metabolic model of an organism or community that the file does not name. It holds 9 reactions and 18 genes.
The model file names no subsystems; reactions are grouped by the subsystem or pathway that their identifiers have in BiGG, VMH, KEGG or MetaCyc, so a group may be only a fragment of its pathway.
The model names genes by KEGG entries, such as rsa:RSal33209_0845. These are probably homologs, not this organism's own genes.

1. CAT, EC 1.11.1.21, 1.11.1.6
   2 H2O2 => 2 H2O + O2  (cytosol)
   Genes: rsa:RSal33209_0845

2. Phosphoglycolate Phosphatase, Glyoxysomal, EC 3.1.3.18
   2-Phosphoglycolate + H2O => Glycolate + Phosphate  (cytosol)
   Genes: cdf:CD630_36050 or cdf:CD630_25730

3. (S)-2-Hydroxy-Acid Oxidase, EC 1.1.3.15
   O2 + Glycolate => H2O2 + Glyoxalate  (cytosol)
   Genes: bts:Btus_1991 or cdf:CD630_11730

4. 2-Keto-4-Hydroxyglutaric Aldolase, EC 4.1.3.16, 4.1.3.42
   4-Hydroxy-2-oxoglutarate <=> Glyoxalate + Pyruvate  (cytosol)
   Genes: cdf:CD630_36260

5. Aminomethyltransferase, EC 1.4.4.2, 1.8.1.4, 2.1.2.10
   NAD + Glycine + Tetrahydrofolate <=> 5-10-Methylenetetrahydrofolate + NADH + CO2 + NH3  (cytosol)
   Genes: cdf:CD630_16580 or cdf:CD630_07230 or cdc:CD196_1580 or cdf:CD630_07290 or cdc:CD196_0040

6. (R)-Glycerate:NADP+ oxidoreductase, EC 1.1.1.60
   NADP + Glycerate <=> Tartronate semialdehyde + NADPH + H+  (cytosol)
   Genes: cdc:CD196_2655

7. 2-Hydroxy-3-Oxopropionate Reductase, EC 1.1.1.60
   NAD + Glycerate <=> NADH + H+ + Tartronate semialdehyde  (cytosol)
   Genes: cdc:CD196_2655

8. Oxalate Decarboxylase, EC 4.1.1.2
   Oxalate + H+ => CO2 + Formate  (cytosol)
   Genes: bbar:RHAL1_03023

9. Nad+ Oxidoreductase, EC 1.17.1.9, 1.2.1.2
   NAD + Formate => NADH + CO2  (cytosol)
   Genes: soh:D1869_01445 or chv:CHELV3228_0140 or tos:Theos_1375 or laqu:R2C4_16760 or colw:A3Q33_18170

Genes: rsa:RSal33209_0845, cdf:CD630_36050, cdf:CD630_25730, cdf:CD630_16580, cdf:CD630_07230, cdc:CD196_1580, cdf:CD630_07290, cdc:CD196_0040, cdf:CD630_36260, cdc:CD196_2655, soh:D1869_01445, chv:CHELV3228_0140, tos:Theos_1375, laqu:R2C4_16760, colw:A3Q33_18170, bts:Btus_1991, cdf:CD630_11730, bbar:RHAL1_03023